Alanine and Aspartate Metabolism in an organism or community that the file does not name
Subsystem of SRR9220469.asm1 (Gibbons-Lab/2021_microbiome_course_data), a genome-scale metabolic model of an organism or community that the file does not name. It holds 5 reactions and 11 genes.
The model file names no subsystems; reactions are grouped by the subsystem or pathway that their identifiers have in BiGG, VMH, KEGG or MetaCyc, so a group may be only a fragment of its pathway.

1. Alanine racemase, EC 5.1.1.1
   L-Alanine ⇌ D-Alanine  (cytosol)
   Genes: k141_1_23 or k141_9_42

2. L-alanine transaminase, EC 2.6.1.2
   2-Oxoglutarate + L-Alanine ⇌ L-Glutamate + Pyruvate  (cytosol)
   Genes: k141_14_13 or k141_1_410

3. Aspartate transaminase, EC 2.6.1.1
   2-Oxoglutarate + L-Aspartate ⇌ L-Glutamate + Oxaloacetate  (cytosol)
   Genes: k141_14_13 or k141_15_260 or k141_19_133 or k141_19_183 or k141_1_39 or k141_1_410

4. L-asparaginase, EC 3.5.1.1, 3.5.1.38, 3.5.5.4
   L-Asparagine + H2O → L-Aspartate + Ammonium  (cytosol)
   Genes: k141_15_210 or k141_1_322 or k141_7_68

5. Asparagine synthase (glutamine-hydrolysing), EC 6.3.5.4
   L-Aspartate + ATP + L-Glutamine + H2O → AMP + L-Asparagine + L-Glutamate + H+ + Diphosphate  (cytosol)
   Genes: k141_1_322

Genes: k141_1_23, k141_9_42, k141_14_13, k141_1_410, k141_15_210, k141_1_322, k141_7_68, k141_15_260, k141_19_133, k141_19_183, k141_1_39